Vitamin A metabolism in Enterococcus faecalis TX0031
Subsystem of AGORA2 Enterococcus faecalis TX0031, a genome-scale metabolic model of Enterococcus faecalis TX0031, version 2.01. It holds 4 reactions and 7 genes.

- Nicotinamide adenine dinucleotide + All-trans-Retinol <=> proton + Nicotinamide adenine dinucleotide - reduced + All-trans-Retinal in the cytosol. Retinol Dehydrogenase (All-Trans) (EC 1.1.1.1, 1.1.1.105), encoded by HMPREF9502_RS14200 or WP_002357501.1 or HMPREF9502_RS10485 or WP_002354901.1. Rhea 21287; KEGG R02124; MetaNetX MNXR103439.
- All-trans-Retinol <=> 11-cis-retinol in the cytosol. Retinol Isomerase (11-Cis) (EC 5.2.1.7), encoded by WP_002357096.1. MetaNetX MNXR104002.
- Palmitoyl-CoA (n-C16:0CoA) + 11-cis-retinol <=> 11-Cis-Retinyl-Palmitate + Coenzyme A in the cytosol. Long-Chain-Alcohol O-Fatty-Acyltransferase (EC 2.3.1.75, 2.3.1.76, 2.3.1.135), encoded by HMPREF9502_RS10730 or WP_002355836.1. KEGG R08381.
- Acyl coenzyme A + All-trans-Retinol <=> Retinyl Ester + Coenzyme A + proton in the cytosol. Acyl-CoA:retinol O-acyltransferase, encoded by WP_002355836.1 or HMPREF9502_RS10730.